L_lactis_NZ9000 (DriesClose/Validation-PaRMMoSaHN): colupulone and cohumulone biosynthesis
Organism: an organism or community that the file does not name
3 reactions.

reaction | equation | compartment | EC | gene rule | PMID
Acetate:CoA ligase (AMP-forming) | ATP + CoA + Acetate -> PPi + H+ + AMP + Acetyl-CoA | cytosol | 6.2.1.1 | - | -
ATP:acetate adenylyltransferase | ATP + Acetate -> PPi + Acetyl adenylate | cytosol | 6.2.1.1 | - | -
acetyl adenylate:CoA acetyltransferase | CoA + Acetyl adenylate -> H+ + AMP + Acetyl-CoA | cytosol | 6.2.1.1 | - | -